Lysine biosynthesis - Paenibacillus sp. IHB B 3084
KEGG pathway paih00300
Organism: Paenibacillus sp. IHB B 3084 (Prokaryotes > Bacteria > Bacilli > Paenibacillus)
Derived from the reference map by orthology, which does not show that the pathway is active here.
Class: Metabolism > Amino acid metabolism

Lysine biosynthesis, acetyl-DAP pathway, aspartate => lysine (module M00525, complete in this genome)
1. L-Aspartate => 4-Phospho-L-aspartate. ATP + L-Aspartate <=> ADP + 4-Phospho-L-aspartate (R00480, EC 2.7.2.4). Catalysed by aspartate kinase: ASL14_01110, ASL14_22770.
2. 4-Phospho-L-aspartate => L-Aspartate 4-semialdehyde. L-Aspartate 4-semialdehyde + Orthophosphate + NADP+ <=> 4-Phospho-L-aspartate + NADPH + H+ (R02291, EC 1.2.1.11). Catalysed by aspartate-semialdehyde dehydrogenase: ASL14_01115.
3. L-Aspartate 4-semialdehyde => (2S,4S)-4-Hydroxy-2,3,4,5-tetrahydrodipicolinate. L-Aspartate 4-semialdehyde + Pyruvate <=> (2S,4S)-4-Hydroxy-2,3,4,5-tetrahydrodipicolinate + H2O (R10147, EC 4.3.3.7). Catalysed by 4-hydroxy-tetrahydrodipicolinate synthase: ASL14_01105.
4. (2S,4S)-4-Hydroxy-2,3,4,5-tetrahydrodipicolinate => 2,3,4,5-Tetrahydrodipicolinate. 2,3,4,5-Tetrahydrodipicolinate + NAD+ + H2O <=> (2S,4S)-4-Hydroxy-2,3,4,5-tetrahydrodipicolinate + NADH + H+ (R04198, EC 1.17.1.8). Catalysed by 4-hydroxy-tetrahydrodipicolinate reductase: ASL14_23465. Alternatively: 2,3,4,5-Tetrahydrodipicolinate + NADP+ + H2O <=> (2S,4S)-4-Hydroxy-2,3,4,5-tetrahydrodipicolinate + NADPH + H+ (R04199, EC 1.17.1.8). Catalysed by 4-hydroxy-tetrahydrodipicolinate reductase: ASL14_23465.
5. 2,3,4,5-Tetrahydrodipicolinate => N-Acetyl-L-2-amino-6-oxopimelate. 2,3,4,5-Tetrahydrodipicolinate + Acetyl-CoA + H2O <=> N-Acetyl-L-2-amino-6-oxopimelate + CoA (R04364, EC 2.3.1.89). Catalysed by tetrahydrodipicolinate N-acetyltransferase: ASL14_20735.
6. N-Acetyl-L-2-amino-6-oxopimelate => N6-Acetyl-LL-2,6-diaminoheptanedioate. N6-Acetyl-LL-2,6-diaminoheptanedioate + 2-Oxoglutarate <=> N-Acetyl-L-2-amino-6-oxopimelate + L-Glutamate (R04467, EC 2.6.1.-). Catalysed by aminotransferase: ASL14_20765.
7. N6-Acetyl-LL-2,6-diaminoheptanedioate <=> LL-2,6-Diaminoheptanedioate. N6-Acetyl-LL-2,6-diaminoheptanedioate + H2O <=> Acetate + LL-2,6-Diaminoheptanedioate (R02733, EC 3.5.1.47). Catalysed by N-acetyldiaminopimelate deacetylase: ASL14_20740.
8. LL-2,6-Diaminoheptanedioate <=> meso-2,6-Diaminoheptanedioate (R02735, EC 5.1.1.7). Catalysed by diaminopimelate epimerase: ASL14_22430.
9. meso-2,6-Diaminoheptanedioate => L-Lysine. meso-2,6-Diaminoheptanedioate <=> L-Lysine + CO2 (R00451, EC 4.1.1.20). Catalysed by diaminopimelate decarboxylase: ASL14_17990, ASL14_23050.

Lysine biosynthesis, succinyl-DAP pathway, aspartate => lysine (module M00016, partly present)
1. L-Aspartate => 4-Phospho-L-aspartate. Reaction R00480 (ASL14_01110, ASL14_22770), as in step 1 of module M00525.
2. 4-Phospho-L-aspartate => L-Aspartate 4-semialdehyde. Reaction R02291 (ASL14_01115), as in step 2 of module M00525.
3. L-Aspartate 4-semialdehyde => (2S,4S)-4-Hydroxy-2,3,4,5-tetrahydrodipicolinate. Reaction R10147 (ASL14_01105), as in step 3 of module M00525.
4. (2S,4S)-4-Hydroxy-2,3,4,5-tetrahydrodipicolinate => 2,3,4,5-Tetrahydrodipicolinate. Reaction R04198 (ASL14_23465), as in step 4 of module M00525. Alternatively: Reaction R04199 (ASL14_23465), as in step 4 of module M00525.
5. 2,3,4,5-Tetrahydrodipicolinate => N-Succinyl-2-L-amino-6-oxoheptanedioate. Reaction R04365. No gene is listed for this step.
6. N-Succinyl-2-L-amino-6-oxoheptanedioate <=> N-Succinyl-LL-2,6-diaminoheptanedioate. N-Succinyl-LL-2,6-diaminoheptanedioate + 2-Oxoglutarate <=> N-Succinyl-2-L-amino-6-oxoheptanedioate + L-Glutamate (R04475, EC 2.6.1.17). Catalysed by acetylornithine/N-succinyldiaminopimelate aminotransferase: ASL14_14880.
7. N-Succinyl-LL-2,6-diaminoheptanedioate => LL-2,6-Diaminoheptanedioate. N-Succinyl-LL-2,6-diaminoheptanedioate + H2O <=> Succinate + LL-2,6-Diaminoheptanedioate (R02734, EC 3.5.1.18). Catalysed by succinyl-diaminopimelate desuccinylase: ASL14_20425.
8. LL-2,6-Diaminoheptanedioate <=> meso-2,6-Diaminoheptanedioate. Reaction R02735 (ASL14_22430), as in step 8 of module M00525.
9. meso-2,6-Diaminoheptanedioate => L-Lysine. Reaction R00451 (ASL14_17990, ASL14_23050), as in step 9 of module M00525.

Further reactions
  2-Oxoadipate <=> L-2-Aminoadipate. L-2-Aminoadipate + 2-Oxoglutarate <=> 2-Oxoadipate + L-Glutamate (R01939, EC 2.6.1.39). Catalysed by 2-aminoadipate transaminase: ASL14_03835, ASL14_21460.
  L-Homoserine <=> L-Aspartate 4-semialdehyde. L-Homoserine + NAD+ <=> L-Aspartate 4-semialdehyde + NADH + H+ (R01773, EC 1.1.1.3). Catalysed by homoserine dehydrogenase: ASL14_18545.
  L-Homoserine <=> L-Aspartate 4-semialdehyde. L-Homoserine + NADP+ <=> L-Aspartate 4-semialdehyde + NADPH + H+ (R01775, EC 1.1.1.3). Catalysed by homoserine dehydrogenase: ASL14_18545.

Modules complete in this genome
  Lysine biosynthesis, acetyl-DAP pathway, aspartate => lysine (M00525)
